Glycerophospholipid metabolism in Enterococcus faecium E1861
Subsystem of AGORA2 Enterococcus faecium E1861, a genome-scale metabolic model of Enterococcus faecium E1861, version 2.01. It holds 111 reactions and 20 genes.

- 14-methyl-hexa-decanoyl-ACP + CoA ⇌ acyl carrier protein + fa12coa,Anteiso-C17:0 CoA Anteisoheptadecanoyl-CoA in the cytosol. 14-methyl-hexa-decanoyl-ACP[acyl-carrier-protein] transferase (EC 2.3.1.180), encoded by OK5_RS17295 or OK5_RS13175.
- 2-methylbutanoyl-CoA(4-) + acyl carrier protein ⇌ 2-methylbutanoyl-ACP,2-methylbutyryl-ACP + CoA in the cytosol. 2-methylbutanoyl-CoA[acyl-carrier-protein] transferase (EC 2.3.1.180), encoded by OK5_RS13175 or OK5_RS17295.
- 12-methyl-tetra-decanoyl-ACP + CoA ⇌ acyl carrier protein + fa4coa,Anteiso-C15:0 CoA Anteisopentadecanoyl-CoA in the cytosol. 12-methyl-tetra-decanoyl-ACP[acyl-carrier-protein] transferase (EC 2.3.1.180), encoded by OK5_RS17295 or OK5_RS13175.
- acyl carrier protein + isobutyryl-CoA(4-) ⇌ 2-methylpropionyl-ACP,isobutyryl-ACP + CoA in the cytosol. 2-methylpropionyl-CoA[acyl-carrier-protein] transferase (EC 2.3.1.180), encoded by OK5_RS13175 or OK5_RS17295.
- 14-methyl-pentadecanoyl-ACP + CoA ⇌ acyl carrier protein + fa6coa,Iso-C16:0 CoA Isohexadecanoyl-CoA in the cytosol. 14-methyl-pentadecanoyl-ACP[acyl-carrier-protein] transferase (EC 2.3.1.180), encoded by OK5_RS13175 or OK5_RS17295.
- 15-methyl-hexa-decanoyl-ACP + CoA ⇌ acyl carrier protein + fa11coa, Iso-C17:0 CoA Isoheptadecanoyl-CoA in the cytosol. 15-methyl-hexa-decanoyl-ACP[acyl-carrier-protein] transferase (EC 2.3.1.180), encoded by OK5_RS17295 or OK5_RS13175.
- 13-methyl-tetra-decanoyl-ACP + CoA ⇌ acyl carrier protein + fa3coa,Iso-C15:0 CoA Isopentadecanoyl-CoA in the cytosol. 13-methyl-tetra-decanoyl-ACP[acyl-carrier-protein] transferase (EC 2.3.1.180), encoded by OK5_RS17295 or OK5_RS13175.
- 12-methyl-tridecanoyl-ACP + CoA ⇌ acyl carrier protein + fa1coa,Iso-C14:0 CoA Isotetradecanoyl-CoA in the cytosol. 12-methyl-tridecanoyl-ACP[acyl-carrier-protein] transferase (EC 2.3.1.180), encoded by OK5_RS17295 or OK5_RS13175.
- acyl carrier protein + Isovaleryl-CoA ⇌ 3-methylbutanoyl-ACP,isovaleryl-ACP + CoA in the cytosol. 3-methylbutanoyl-CoA[acyl-carrier-protein] transferase (EC 2.3.1.180), encoded by OK5_RS17295 or OK5_RS13175.
- CoA + Palmitoyl-ACP (n-C16:0ACP) ⇌ acyl carrier protein + Palmitoyl-CoA (n-C16:0CoA) in the cytosol. hexadecanoyl-ACP[acyl-carrier-protein] transferase (EC 2.3.1.180), encoded by OK5_RS13175 or OK5_RS17295.
- CoA + Octadecanoyl-ACP (n-C18:0ACP) ⇌ acyl carrier protein + Stearoyl-CoA (n-C18:0CoA) in the cytosol. stearyl-ACP[acyl-carrier-protein] transferase (EC 2.3.1.180), encoded by OK5_RS17295 or OK5_RS13175.
- CoA + Myristoyl-ACP (n-C14:0ACP) ⇌ acyl carrier protein + Tetradecanoyl-CoA (n-C14:0CoA) in the cytosol. tetradecanoyl-ACP[acyl-carrier-protein] transferase (EC 2.3.1.180), encoded by OK5_RS13175 or OK5_RS17295.
- 1-tetradecanoyl-sn-glycerol 3-phosphate + Tetradecanoyl-CoA (n-C14:0CoA) → CoA + 1,2-ditetradecanoyl-sn-glycerol 3-phosphate in the cytosol. myristoyl-1-acylglycerol-3-phosphate O-acyltransferase (EC 2.3.1.51), encoded by OK5_RS15040.
- CTP + H+ + 1,2-ditetradecanoyl-sn-glycerol 3-phosphate → CDP-1,2-ditetradecanoylglycerol + Diphosphate in the cytosol. CDP-diacylglycerol synthetase (n-C14:0) (EC 2.7.7.41), encoded by OK5_RS09595.
- CDP-1,2-ditetradecanoylglycerol + Glycerol 3-phosphate → CMP + H+ + Phosphatidylglycerophosphate (ditetradecanoyl, n-C14:0) in the cytosol. Phosphatidylglycerol synthase (n-C14:0) (EC 2.7.8.5), encoded by OK5_RS13010 or OK5_RS18670.
- 1-octadecanoyl-sn-glycerol 3-phosphate + Stearoyl-CoA (n-C18:0CoA) → CoA + 1,2-dioctadecanoyl-sn-glycerol 3-phosphate in the cytosol. stearoyl-1-acylglycerol-3-phosphate O-acyltransferase (EC 2.3.1.51), encoded by OK5_RS15040.
- CTP + H+ + 1,2-dioctadecanoyl-sn-glycerol 3-phosphate → CDP-1,2-dioctadecanoylglycerol + Diphosphate in the cytosol. CDP-diacylglycerol synthetase (n-C18:0) (EC 2.7.7.41), encoded by OK5_RS09595.
- CDP-1,2-dioctadecanoylglycerol + Glycerol 3-phosphate → CMP + H+ + Phosphatidylglycerophosphate (dioctadecanoyl, n-C18:0) in the cytosol. Phosphatidylglycerol synthase (n-C18:0) (EC 2.7.8.5), encoded by OK5_RS18670 or OK5_RS13010.
- H2O + Phosphatidylglycerophosphate (dioctadecanoyl, n-C18:0) → Phosphatidylglycerol (dioctadecanoyl, n-C18:0) + phosphate in the cytosol. phosphatidylglycerol phosphate phosphatase (n-C18:0) (EC 3.1.3.27), no gene assigned.
- 2 Phosphatidylglycerol (dioctadecanoyl, n-C18:0) ⇌ cardiolipin (tetraoctadecanoyl, n-C18:0) + Glycerol in the cytosol. stearoyl-cardiolipin synthase (EC 2.7.8.-), encoded by OK5_RS06565 or OK5_RS10980.
- 2 Phosphatidylglycerol (ditetradecanoyl, n-C14:0) ⇌ cardiolipin (tetratetradecanoyl, n-C14:0) + Glycerol in the cytosol. myristoyl-cardiolipin synthase (EC 2.7.8.-), encoded by OK5_RS06565 or OK5_RS10980.
- 2 Phosphatidylglycerol (dihexadecanoyl, n-C16:0) ⇌ cardiolipin (tetrahexadecanoyl, n-C16:0) + Glycerol in the cytosol. palmitoyl-cardiolipin synthase (EC 2.7.8.-), encoded by OK5_RS10980 or OK5_RS06565.
- 2 Phosphatidylglycerol (12-methyl-tetradecanoyl, anteiso-C15) ⇌ cardiolipin (12-methyl-tetradecanoyl, anteiso-C15) + Glycerol in the cytosol. anteisopentadecanoyl-cardiolipin synthase (EC 2.7.8.-), encoded by OK5_RS10980 or OK5_RS06565.
- 2 Phosphatidylglycerol (14-methyl-hexadecanoyl, anteiso-C17) ⇌ cardiolipin (14-methyl-hexadecanoyl, anteiso-C17) + Glycerol in the cytosol. anteisoheptadecanoyl-cardiolipin synthase (EC 2.7.8.-), encoded by OK5_RS06565 or OK5_RS10980.
- 2 Phosphatidylglycerol (12-methyltridecanoyl, iso-C14) ⇌ cardiolipin (12-methyl-tridecanoyl, iso-C14) + Glycerol in the cytosol. isotetradecanoyl-cardiolipin synthase (EC 2.7.8.-), encoded by OK5_RS06565 or OK5_RS10980.
- 2 Phosphatidylglycerol (13-methyltetradecanoyl, iso-C15) ⇌ cardiolipin (13-methyl-tetradecanoyl, iso-C15) + Glycerol in the cytosol. isopentadecanoyl-cardiolipin synthase (EC 2.7.8.-), encoded by OK5_RS06565 or OK5_RS10980.
- 2 Phosphatidylglycerol (14-methylpentadecanoyl, iso-C16) ⇌ cardiolipin (14-methyl-pentadecanoyl, iso-C16) + Glycerol in the cytosol. isohexadecanoyl-cardiolipin synthase (EC 2.7.8.-), encoded by OK5_RS10980 or OK5_RS06565.
- 2 Phosphatidylglycerol (15-methyl-hexadecanoyl, iso-C17) ⇌ cardiolipin (15-methyl-hexadecanoyl, iso-C17) + Glycerol in the cytosol. isoheptadecanoyl-cardiolipin synthase (EC 2.7.8.-), encoded by OK5_RS10980 or OK5_RS06565.
- ATP + Glycerol → ADP + Glycerol 3-phosphate + H+ in the cytosol. Glycerol Kinase (EC 2.7.1.30), encoded by OK5_RS13030.
- Dodecanoyl-ACP (n-C12:0ACP) + Glycerol 3-phosphate → 1-acyl-sn-glycerol 3-phosphate(2-) + acyl carrier protein in the cytosol. glycerol-3-phosphate acyltransferase (C12:0) (EC 2.3.1.15), encoded by OK5_RS14185 and OK5_RS06920.
- 1-acyl-sn-glycerol 3-phosphate(2-) + Dodecanoyl-ACP (n-C12:0ACP) → acyl carrier protein + 1,2-didodecanoyl-sn-glycerol 3-phosphate in the cytosol. 1-tetradecanoyl-sn-glycerol 3-phosphate O-acyltransferase (n-C12:0) (EC 2.3.1.51), encoded by OK5_RS15040.
- CTP + H+ + 1,2-didodecanoyl-sn-glycerol 3-phosphate → CDP-1,2-didodecanoylglycerol + Diphosphate in the cytosol. CDP-diacylglycerol synthetase (n-C12:0) (EC 2.7.7.41), encoded by OK5_RS09595.
- CDP-1,2-didodecanoylglycerol + Glycerol 3-phosphate → CMP + H+ + Phosphatidylglycerophosphate (didodecanoyl, n-C12:0) in the cytosol. Phosphatidylglycerol synthase (n-C12:0) (EC 2.7.8.5), encoded by OK5_RS18670 or OK5_RS13010.
- Glycerol 3-phosphate + Myristoyl-ACP (n-C14:0ACP) → 1-tetradecanoyl-sn-glycerol 3-phosphate + acyl carrier protein in the cytosol. glycerol-3-phosphate acyltransferase (C14:0) (EC 2.3.1.15), encoded by OK5_RS06920 and OK5_RS14185.
- 1-tetradecanoyl-sn-glycerol 3-phosphate + Myristoyl-ACP (n-C14:0ACP) → acyl carrier protein + 1,2-ditetradecanoyl-sn-glycerol 3-phosphate in the cytosol. 1-tetradecanoyl-sn-glycerol 3-phosphate O-acyltransferase (n-C14:0) (EC 2.3.1.51), encoded by OK5_RS15040.
- Glycerol 3-phosphate + cis-tetradec-7-enoyl-[acyl-carrier protein] (n-C14:1) → 1-tetradec-7-enoyl-sn-glycerol 3-phosphate + acyl carrier protein in the cytosol. glycerol-3-phosphate acyltransferase (C14:1) (EC 2.3.1.15), encoded by OK5_RS06920 and OK5_RS14185.
- 1-tetradec-7-enoyl-sn-glycerol 3-phosphate + cis-tetradec-7-enoyl-[acyl-carrier protein] (n-C14:1) → acyl carrier protein + 1,2-ditetradec-7-enoyl-sn-glycerol 3-phosphate in the cytosol. 1-tetradec-7-enoyl-sn-glycerol 3-phosphate O-acyltransferase (n-C14:1) (EC 2.3.1.51), encoded by OK5_RS15040.
- CTP + H+ + 1,2-ditetradec-7-enoyl-sn-glycerol 3-phosphate → CDP-1,2-ditetradec-7-enoylglycerol + Diphosphate in the cytosol. CDP-diacylglycerol synthetase (n-C14:1) (EC 2.7.7.41), encoded by OK5_RS09595.
- CDP-1,2-ditetradec-7-enoylglycerol + Glycerol 3-phosphate → CMP + H+ + Phosphatidylglycerophosphate (ditetradec-7-enoyl, n-C14:1) in the cytosol. Phosphatidylglycerol synthase (n-C14:1) (EC 2.7.8.5), encoded by OK5_RS18670 or OK5_RS13010.
- Glycerol 3-phosphate + Palmitoyl-ACP (n-C16:0ACP) → 1-hexadecanoyl-sn-glycerol 3-phosphate + acyl carrier protein in the cytosol. glycerol-3-phosphate acyltransferase (C16:0) (EC 2.3.1.15), encoded by OK5_RS06920 and OK5_RS14185.
- 1-hexadecanoyl-sn-glycerol 3-phosphate + Palmitoyl-CoA (n-C16:0CoA) → CoA + 1,2-dihexadecanoyl-sn-glycerol 3-phosphate in the cytosol. palmitoyl-1-acylglycerol-3-phosphate O-acyltransferase (EC 2.3.1.51), encoded by OK5_RS15040.
- CTP + H+ + 1,2-dihexadecanoyl-sn-glycerol 3-phosphate → CDP-1,2-dihexadecanoylglycerol + Diphosphate in the cytosol. CDP-diacylglycerol synthetase (n-C16:0) (EC 2.7.7.41), encoded by OK5_RS09595.
- CDP-1,2-dihexadecanoylglycerol + Glycerol 3-phosphate → CMP + H+ + Phosphatidylglycerophosphate (dihexadecanoyl, n-C16:0) in the cytosol. Phosphatidylglycerol synthase (n-C16:0) (EC 2.7.8.5), encoded by OK5_RS13010 or OK5_RS18670.
- 1-hexadecanoyl-sn-glycerol 3-phosphate + Palmitoyl-ACP (n-C16:0ACP) → acyl carrier protein + 1,2-dihexadecanoyl-sn-glycerol 3-phosphate in the cytosol. 1-hexadecanoyl-sn-glycerol 3-phosphate O-acyltransferase (n-C16:0) (EC 2.3.1.51), encoded by OK5_RS15040.
- Glycerol 3-phosphate + cis-hexadec-9-enoyl-[acyl-carrier protein] (n-C16:1) → 1-hexadec-9-enoyl-sn-glycerol 3-phosphate + acyl carrier protein in the cytosol. glycerol-3-phosphate acyltransferase (C16:1) (EC 2.3.1.15), encoded by OK5_RS14185 and OK5_RS06920.
- 1-hexadec-9-enoyl-sn-glycerol 3-phosphate + cis-hexadec-9-enoyl-[acyl-carrier protein] (n-C16:1) → acyl carrier protein + 1,2-dihexadec-9-enoyl-sn-glycerol 3-phosphate in the cytosol. 1-hexadec-7-enoyl-sn-glycerol 3-phosphate O-acyltransferase (n-C16:1) (EC 2.3.1.51), encoded by OK5_RS15040.
- CTP + H+ + 1,2-dihexadec-9-enoyl-sn-glycerol 3-phosphate → CDP-1,2-dihexadec-9-enoylglycerol + Diphosphate in the cytosol. CDP-diacylglycerol synthetase (n-C16:1) (EC 2.7.7.41), encoded by OK5_RS09595.
- CDP-1,2-dihexadec-9-enoylglycerol + Glycerol 3-phosphate → CMP + H+ + Phosphatidylglycerophosphate (dihexadec-9-enoyl, n-C16:1) in the cytosol. Phosphatidylglycerol synthase (n-C16:1) (EC 2.7.8.5), encoded by OK5_RS18670 or OK5_RS13010.
- Glycerol 3-phosphate + Octadecanoyl-ACP (n-C18:0ACP) → 1-octadecanoyl-sn-glycerol 3-phosphate + acyl carrier protein in the cytosol. glycerol-3-phosphate acyltransferase (C18:0) (EC 2.3.1.15), encoded by OK5_RS14185 and OK5_RS06920.
- 1-octadecanoyl-sn-glycerol 3-phosphate + Octadecanoyl-ACP (n-C18:0ACP) → acyl carrier protein + 1,2-dioctadecanoyl-sn-glycerol 3-phosphate in the cytosol. 1-octadecanoyl-sn-glycerol 3-phosphate O-acyltransferase (n-C18:0) (EC 2.3.1.51), encoded by OK5_RS15040.
- Glycerol 3-phosphate + cis-octadec-11-enoyl-[acyl-carrier protein] (n-C18:1) → 1-octadec-11-enoyl-sn-glycerol 3-phosphate + acyl carrier protein in the cytosol. glycerol-3-phosphate acyltransferase (C18:1) (EC 2.3.1.15), encoded by OK5_RS14185 and OK5_RS06920.
- 1-octadec-11-enoyl-sn-glycerol 3-phosphate + cis-octadec-11-enoyl-[acyl-carrier protein] (n-C18:1) → acyl carrier protein + 1,2-dioctadec-11-enoyl-sn-glycerol 3-phosphate in the cytosol. 1-octadec-7-enoyl-sn-glycerol 3-phosphate O-acyltransferase (n-C18:1) (EC 2.3.1.51), encoded by OK5_RS15040.
- CTP + H+ + 1,2-dioctadec-11-enoyl-sn-glycerol 3-phosphate → CDP-1,2-dioctadec-11-enoylglycerol + Diphosphate in the cytosol. CDP-diacylglycerol synthetase (n-C18:1) (EC 2.7.7.41), encoded by OK5_RS09595.
- CDP-1,2-dioctadec-11-enoylglycerol + Glycerol 3-phosphate → CMP + H+ + Phosphatidylglycerophosphate (dioctadec-11-enoyl, n-C18:1) in the cytosol. Phosphatidylglycerol synthase (n-C18:1) (EC 2.7.8.5), encoded by OK5_RS18670 or OK5_RS13010.
- fa4coa,Anteiso-C15:0 CoA Anteisopentadecanoyl-CoA + Glycerol 3-phosphate + H+ → 1-anteisopentadecanoyl-sn-glycerol 3-phosphate (12-methyl-tetradecanoyl, anteiso-C15) + CoA in the cytosol. anteisopentadecanoyl-glycerol-3-phosphate O-acyltransferase (EC 2.3.1.15), encoded by OK5_RS14185 and OK5_RS06920.
- 1-anteisopentadecanoyl-sn-glycerol 3-phosphate (12-methyl-tetradecanoyl, anteiso-C15) + fa4coa,Anteiso-C15:0 CoA Anteisopentadecanoyl-CoA → CoA + H+ + 1,2-dianteisopentadecanoyl-sn-glycerol 3-phosphate (12-methyl-tetradecanoyl, anteiso-C15) in the cytosol. anteisopentadecanoyl-1-acylglycerol-3-phosphate O-acyltransferase (EC 2.3.1.51), encoded by OK5_RS15040.
- CTP + H+ + 1,2-dianteisopentadecanoyl-sn-glycerol 3-phosphate (12-methyl-tetradecanoyl, anteiso-C15) → CDP-1,2-dianteisopentadecanoylglycerol (12-methyl-tetradecanoyl, anteiso-C15) + Diphosphate in the cytosol. anteisopentadecanoyl-phosphatidate cytidylyltransferase (EC 2.7.7.41), encoded by OK5_RS09595.
- CDP-1,2-dianteisopentadecanoylglycerol (12-methyl-tetradecanoyl, anteiso-C15) + Glycerol 3-phosphate → CMP + H+ + Phosphatidylglycerophosphate (12-methyl-tetradecanoyl, anteiso-C15) in the cytosol. anteisopentadecanoyl-CDPdiacylglycerolsn-glycerol-3-phosphate 3-phosphatidyltransferase (EC 2.7.8.5), encoded by OK5_RS13010 or OK5_RS18670.
- fa12coa,Anteiso-C17:0 CoA Anteisoheptadecanoyl-CoA + Glycerol 3-phosphate → 1-anteisoheptadecanoyl-sn-glycerol 3-phosphate (14-methyl-hexadecanoyl, anteiso-C17) + CoA in the cytosol. anteisoheptadecanoyl-glycerol-3-phosphate O-acyltransferase (EC 2.3.1.15), encoded by OK5_RS06920 and OK5_RS14185.
- 1-anteisoheptadecanoyl-sn-glycerol 3-phosphate (14-methyl-hexadecanoyl, anteiso-C17) + fa12coa,Anteiso-C17:0 CoA Anteisoheptadecanoyl-CoA → CoA + 1,2-dianteisoheptadecanoyl-sn-glycerol 3-phosphate (14-methyl-hexadecanoyl, anteiso-C17) in the cytosol. anteisoheptadecanoyl-1-acylglycerol-3-phosphate O-acyltransferase (EC 2.3.1.51), encoded by OK5_RS15040.
- CTP + H+ + 1,2-dianteisoheptadecanoyl-sn-glycerol 3-phosphate (14-methyl-hexadecanoyl, anteiso-C17) → CDP-1,2-dianteisoheptadecanoylglycerol (14-methyl-hexadecanoyl, anteiso-C17) + Diphosphate in the cytosol. anteisoheptadecanoyl-phosphatidate cytidylyltransferase (EC 2.7.7.41), encoded by OK5_RS09595.
- CDP-1,2-dianteisoheptadecanoylglycerol (14-methyl-hexadecanoyl, anteiso-C17) + Glycerol 3-phosphate → CMP + H+ + Phosphatidylglycerophosphate (14-methyl-hexadecanoyl, anteiso-C17) in the cytosol. anteisoheptadecanoyl-CDPdiacylglycerolsn-glycerol-3-phosphate 3-phosphatidyltransferase (EC 2.7.8.5), encoded by OK5_RS13010 or OK5_RS18670.
- H2O + Phosphatidylglycerophosphate (14-methyl-hexadecanoyl, anteiso-C17) → Phosphatidylglycerol (14-methyl-hexadecanoyl, anteiso-C17) + phosphate in the cytosol. anteisoheptadecanoyl-Phosphatidylglycerophosphate phosphohydrolase (EC 3.1.3.27), no gene assigned.
- CDP-1,2-dianteisoheptadecanoylglycerol (14-methyl-hexadecanoyl, anteiso-C17) + L-serine → CMP + H+ + Phosphatidylserine (14-methyl-hexadecanoyl, anteiso-C17) in the cytosol. anteisoheptadecanoyl-CDPdiacylglycerol-serine O-phosphatidyltransferase (EC 2.7.8.8), no gene assigned.
- H+ + Phosphatidylserine (14-methyl-hexadecanoyl, anteiso-C17) → CO2 + Phosphatidylethanolamine (14-methyl-hexadecanoyl, anteiso-C17) in the cytosol. anteisoheptadecanoyl-phosphatidylserine decarboxylase (EC 4.1.1.65), no gene assigned.
- H2O + 1,2-dianteisoheptadecanoyl-sn-glycerol 3-phosphate (14-methyl-hexadecanoyl, anteiso-C17) → 1,2-Dianteisoheptadecanoyl-sn-glycerol + phosphate in the cytosol. anteisoheptadecanoyl-phosphatidic acid phosphatase (EC 3.1.3.4), no gene assigned.
- 1,2-Dianteisoheptadecanoyl-sn-glycerol + UDPglucose ⇌ H+ + Monoglucosyl-1,2 dianteisoheptadecanoylglycerol + UDP in the cytosol. anteisoheptadecanoyl-UDP-glucosyltransferase (monoglucosyl), no gene assigned.
- Monoglucosyl-1,2 dianteisoheptadecanoylglycerol + UDPglucose ⇌ Diglucosyl-1,2 dianteisoheptadecanoylglycerol + H+ + UDP in the cytosol. anteisoheptadecanoyl-UDP-glucosyltransferase (diglucosyl), no gene assigned.
- 1,2-Dianteisoheptadecanoyl-sn-glycerol + ATP → ADP + H+ + 1,2-dianteisoheptadecanoyl-sn-glycerol 3-phosphate (14-methyl-hexadecanoyl, anteiso-C17) in the cytosol. anteisoheptadecanoyl-Diacylglycerol kinase (EC 2.7.1.107), encoded by OK5_RS10700.
- Glycerol 3-phosphate + H+ + fa1coa,Iso-C14:0 CoA Isotetradecanoyl-CoA → 1-isotetradecanoyl-sn-glycerol 3-phosphate (12-methyl-tridecanoyl, iso-C14) + CoA in the cytosol. isotetradecanoyl-glycerol-3-phosphate O-acyltransferase (EC 2.3.1.15), encoded by OK5_RS06920 and OK5_RS14185.
- 1-isotetradecanoyl-sn-glycerol 3-phosphate (12-methyl-tridecanoyl, iso-C14) + fa1coa,Iso-C14:0 CoA Isotetradecanoyl-CoA → CoA + H+ + 1,2-diisotetradecanoyl-sn-glycerol 3-phosphate (12-methyl-tridecanoyl, iso-C14) in the cytosol. isotetradecanoyl-1-acylglycerol-3-phosphate O-acyltransferase (EC 2.3.1.51), encoded by OK5_RS15040.
- CTP + H+ + 1,2-diisotetradecanoyl-sn-glycerol 3-phosphate (12-methyl-tridecanoyl, iso-C14) → CDP-1,2-diisotetradecanoylglycerol (12-methyl-tridecanoyl, iso-C14) + Diphosphate in the cytosol. isotetradecanoyl-phosphatidate cytidylyltransferase (EC 2.7.7.41), encoded by OK5_RS09595.
- CDP-1,2-diisotetradecanoylglycerol (12-methyl-tridecanoyl, iso-C14) + Glycerol 3-phosphate → CMP + H+ + Phosphatidylglycerophosphate (12-methyltridecanoyl, iso-C14) in the cytosol. isotetradecanoyl-CDPdiacylglycerolsn-glycerol-3-phosphate 3-phosphatidyltransferase (EC 2.7.8.5), encoded by OK5_RS18670 or OK5_RS13010.
- Glycerol 3-phosphate + H+ + fa3coa,Iso-C15:0 CoA Isopentadecanoyl-CoA → 1-isopentadecanoyl-sn-glycerol 3-phosphate (13-methyl-tetradecanoyl, iso-C15) + CoA in the cytosol. isopentadecanoyl-glycerol-3-phosphate O-acyltransferase (EC 2.3.1.15), encoded by OK5_RS06920 and OK5_RS14185.
- 1-isopentadecanoyl-sn-glycerol 3-phosphate (13-methyl-tetradecanoyl, iso-C15) + fa3coa,Iso-C15:0 CoA Isopentadecanoyl-CoA → CoA + H+ + 1,2-diisopentadecanoyl-sn-glycerol 3-phosphate (13-methyl-tetradecanoyl, iso-C15) in the cytosol. isopentadecanoyl-1-acylglycerol-3-phosphate O-acyltransferase (EC 2.3.1.51), encoded by OK5_RS15040.
- CTP + H+ + 1,2-diisopentadecanoyl-sn-glycerol 3-phosphate (13-methyl-tetradecanoyl, iso-C15) → CDP-1,2-diisopentadecanoylglycerol (13-methyl-tetradecanoyl, iso-C15) + Diphosphate in the cytosol. isopentadecanoyl-phosphatidate cytidylyltransferase (EC 2.7.7.41), encoded by OK5_RS09595.
- CDP-1,2-diisopentadecanoylglycerol (13-methyl-tetradecanoyl, iso-C15) + Glycerol 3-phosphate → CMP + H+ + Phosphatidylglycerophosphate (13-methyltetradecanoyl, iso-C15) in the cytosol. isopentadecanoyl-CDPdiacylglycerolsn-glycerol-3-phosphate 3-phosphatidyltransferase (EC 2.7.8.5), encoded by OK5_RS18670 or OK5_RS13010.
- Glycerol 3-phosphate + H+ + fa6coa,Iso-C16:0 CoA Isohexadecanoyl-CoA → 1-isohexadecanoyl-sn-glycerol 3-phosphate (14-methyl-pentadecanoyl, iso-C16) + CoA in the cytosol. isohexadecanoyl-glycerol-3-phosphate O-acyltransferase (EC 2.3.1.15), encoded by OK5_RS06920 and OK5_RS14185.
- 1-isohexadecanoyl-sn-glycerol 3-phosphate (14-methyl-pentadecanoyl, iso-C16) + fa6coa,Iso-C16:0 CoA Isohexadecanoyl-CoA → CoA + H+ + 1,2-diisohexadecanoyl-sn-glycerol 3-phosphate (14-methyl-pentadecanoyl, iso-C16) in the cytosol. isohexadecanoyl-1-acylglycerol-3-phosphate O-acyltransferase (EC 2.3.1.51), encoded by OK5_RS15040.
- CTP + H+ + 1,2-diisohexadecanoyl-sn-glycerol 3-phosphate (14-methyl-pentadecanoyl, iso-C16) → CDP-1,2-diisohexadecanoylglycerol (14-methyl-pentadecanoyl, iso-C16) + Diphosphate in the cytosol. isohexadecanoyl-phosphatidate cytidylyltransferase (EC 2.7.7.41), encoded by OK5_RS09595.
- CDP-1,2-diisohexadecanoylglycerol (14-methyl-pentadecanoyl, iso-C16) + Glycerol 3-phosphate → CMP + H+ + Phosphatidylglycerophosphate (14-methylpentadecanoyl, iso-C16) in the cytosol. isohexadecanoyl-CDPdiacylglycerolsn-glycerol-3-phosphate 3-phosphatidyltransferase (EC 2.7.8.5), encoded by OK5_RS18670 or OK5_RS13010.
- Glycerol 3-phosphate + fa11coa, Iso-C17:0 CoA Isoheptadecanoyl-CoA → 1-isoheptadecanoyl-sn-glycerol 3-phosphate (15-methyl-hexadecanoyl, iso-C17) + CoA in the cytosol. isoheptadecanoyl-glycerol-3-phosphate O-acyltransferase (EC 2.3.1.15), encoded by OK5_RS14185 and OK5_RS06920.
- 1-isoheptadecanoyl-sn-glycerol 3-phosphate (15-methyl-hexadecanoyl, iso-C17) + fa11coa, Iso-C17:0 CoA Isoheptadecanoyl-CoA → CoA + 1,2-diisoheptadecanoyl-sn-glycerol 3-phosphate (15-methyl-hexadecanoyl, iso-C17) in the cytosol. isoheptadecanoyl-1-acylglycerol-3-phosphate O-acyltransferase (EC 2.3.1.51), encoded by OK5_RS15040.
- CTP + H+ + 1,2-diisoheptadecanoyl-sn-glycerol 3-phosphate (15-methyl-hexadecanoyl, iso-C17) → CDP-1,2-diisoheptadecanoylglycerol (15-methyl-hexadecanoyl, iso-C17) + Diphosphate in the cytosol. isoheptadecanoyl-phosphatidate cytidylyltransferase (EC 2.7.7.41), encoded by OK5_RS09595.
- CDP-1,2-diisoheptadecanoylglycerol (15-methyl-hexadecanoyl, iso-C17) + Glycerol 3-phosphate → CMP + H+ + Phosphatidylglycerophosphate (15-methyl-hexadecanoyl, iso-C17) in the cytosol. isoheptadecanoyl-CDPdiacylglycerolsn-glycerol-3-phosphate 3-phosphatidyltransferase (EC 2.7.8.5), encoded by OK5_RS13010 or OK5_RS18670.
- H2O + Phosphatidylglycerophosphate (15-methyl-hexadecanoyl, iso-C17) → Phosphatidylglycerol (15-methyl-hexadecanoyl, iso-C17) + phosphate in the cytosol. isoheptadecanoyl-Phosphatidylglycerophosphate phosphohydrolase (EC 3.1.3.27), no gene assigned.
- CDP-1,2-diisoheptadecanoylglycerol (15-methyl-hexadecanoyl, iso-C17) + L-serine → CMP + H+ + Phosphatidylserine (15-methyl-hexadecanoyl, iso-C17) in the cytosol. isoheptadecanoyl-CDPdiacylglycerol-serine O-phosphatidyltransferase (EC 2.7.8.8), no gene assigned.
- H+ + Phosphatidylserine (15-methyl-hexadecanoyl, iso-C17) → CO2 + Phosphatidylethanolamine (15-methyl-hexadecanoyl, iso-C17) in the cytosol. isoheptadecanoyl-phosphatidylserine decarboxylase (EC 4.1.1.65), no gene assigned.
- H2O + 1,2-diisoheptadecanoyl-sn-glycerol 3-phosphate (15-methyl-hexadecanoyl, iso-C17) → 1,2-Diisoheptadecanoyl-sn-glycerol + phosphate in the cytosol. isoheptadecanoyl-phosphatidic acid phosphatase (EC 3.1.3.4), no gene assigned.
- 1,2-Diisoheptadecanoyl-sn-glycerol + ATP → ADP + H+ + 1,2-diisoheptadecanoyl-sn-glycerol 3-phosphate (15-methyl-hexadecanoyl, iso-C17) in the cytosol. isoheptadecanoyl-Diacylglycerol kinase (EC 2.7.1.107), encoded by OK5_RS10700.
- CTP + Glycerol 3-phosphate + H+ → CDPglycerol + Diphosphate in the cytosol. glycerol-3-phosphate cytidylyltransferase (EC 2.7.7.39), encoded by OK5_RS17040.
- Glycerol 3-phosphate + NAD+ ⇌ Dihydroxyacetone phosphate + H+ + NADH in the cytosol. Glycerol-3-Phosphate Dehydrogenase (NAD) (EC 1.1.1.94), encoded by OK5_RS15980 or OK5_RS10910.
- Glycerol 3-phosphate + NADP+ → Dihydroxyacetone phosphate + H+ + NADPH in the cytosol. glycerol-3-phosphate dehydrogenase (NADP) (EC 1.1.1.94), encoded by OK5_RS10910 or OK5_RS15980.
- Glycerol 3-phosphate + O2 → Dihydroxyacetone phosphate + Hydrogen peroxide in the cytosol. glycerol 3 phosphate oxidase (EC 1.1.3.21), encoded by OK5_RS13025.
- CDP-1,2-dioctadecanoylglycerol + L-serine → CMP + H+ + phosphatidylserine (dioctadecanoyl, n-C18:0) in the cytosol. Phosphatidylserine syntase (n-C18:0) (EC 2.7.8.8), no gene assigned.
- H+ + phosphatidylserine (dioctadecanoyl, n-C18:0) → CO2 + phosphatidylethanolamine (dioctadecanoyl, n-C18:0) in the cytosol. Phosphatidylserine decarboxylase (n-C18:0) (EC 4.1.1.65), no gene assigned.
- Acetyl-CoA + H2O + 2,3,4,5-Tetrahydrodipicolinate ⇌ N Acetyl L 2 amino 6 oxopimelate + CoA in the cytosol. apolipoprotein N acyl transferase (EC 2.3.1.-), encoded by 1138914.3.1298.peg.
- 1,2-Diacyl-sn-glycerol (didodecanoyl, n-C12:0) + ATP → ADP + H+ + 1,2-didodecanoyl-sn-glycerol 3-phosphate in the cytosol. diacylglycerol kinase (n-C12:0) (EC 2.7.1.107), encoded by OK5_RS10700.
- 1,2-Diacyl-sn-glycerol (ditetradecanoyl, n-C14:0) + ATP → ADP + H+ + 1,2-ditetradecanoyl-sn-glycerol 3-phosphate in the cytosol. diacylglycerol kinase (n-C14:0) (EC 2.7.1.107), encoded by OK5_RS10700.
- 1,2-Diacyl-sn-glycerol (ditetradec-7-enoyl, n-C14:1) + ATP → ADP + H+ + 1,2-ditetradec-7-enoyl-sn-glycerol 3-phosphate in the cytosol. diacylglycerol kinase (n-C14:1) (EC 2.7.1.107), encoded by OK5_RS10700.
- 1,2-Diacyl-sn-glycerol (dihexadecanoyl, n-C16:0) + ATP → ADP + H+ + 1,2-dihexadecanoyl-sn-glycerol 3-phosphate in the cytosol. diacylglycerol kinase (n-C16:0) (EC 2.7.1.107), encoded by OK5_RS10700.
- 1,2-Diacyl-sn-glycerol (dihexadec-9-enoyl, n-C16:1) + ATP → ADP + H+ + 1,2-dihexadec-9-enoyl-sn-glycerol 3-phosphate in the cytosol. diacylglycerol kinase (n-C16:1) (EC 2.7.1.107), encoded by OK5_RS10700.
- 1,2-Diacyl-sn-glycerol (dioctadecanoyl, n-C18:0) + ATP → ADP + H+ + 1,2-dioctadecanoyl-sn-glycerol 3-phosphate in the cytosol. diacylglycerol kinase (n-C18:0) (EC 2.7.1.107), encoded by OK5_RS10700.
- 1,2-Diacyl-sn-glycerol (dioctadec-11-enoyl, n-C18:1) + ATP → ADP + H+ + 1,2-dioctadec-11-enoyl-sn-glycerol 3-phosphate in the cytosol. diacylglycerol kinase (n-C18:1) (EC 2.7.1.107), encoded by OK5_RS10700.
- sn-Glycero-3-phosphocholine + H2O → Choline + Glycerol 3-phosphate + H+ in the cytosol. Glycerophosphodiester Phosphodiesterase (Glycerophosphocholine) (EC 3.1.4.2, 3.1.4.46), encoded by OK5_RS08695 or OK5_RS09820 or OK5_RS16310.
- sn-Glycero-3-phosphoethanolamine + H2O → Ethanolamine + Glycerol 3-phosphate + H+ in the cytosol. Glycerophosphodiester phosphodiesterase (Glycerophosphoethanolamine) (EC 3.1.4.46), encoded by OK5_RS09820 or OK5_RS16310 or OK5_RS08695.
- Glycerophosphoglycerol + H2O → Glycerol 3-phosphate + Glycerol + H+ in the cytosol. Glycerophosphodiester phosphodiesterase (Glycerophosphoglycerol) (EC 3.1.4.46), encoded by OK5_RS08695 or OK5_RS16310 or OK5_RS09820.
- 1,2-Dianteisopentadecanoyl-sn-glycerol + ATP → ADP + H+ + 1,2-dianteisopentadecanoyl-sn-glycerol 3-phosphate (12-methyl-tetradecanoyl, anteiso-C15) in the cytosol. anteisopentadecanoyl-Diacylglycerol kinase (EC 2.7.1.107), encoded by OK5_RS10700.
- 1,2-Diisohexadecanoyl-sn-glycerol + ATP → ADP + H+ + 1,2-diisohexadecanoyl-sn-glycerol 3-phosphate (14-methyl-pentadecanoyl, iso-C16) in the cytosol. isohexadecanoyl-Diacylglycerol kinase (EC 2.7.1.107), encoded by OK5_RS10700.
- 1,2-Diisopentadecanoyl-sn-glycerol + ATP → ADP + H+ + 1,2-diisopentadecanoyl-sn-glycerol 3-phosphate (13-methyl-tetradecanoyl, iso-C15) in the cytosol. isopentadecanoyl-Diacylglycerol kinase (EC 2.7.1.107), encoded by OK5_RS10700.
- 1,2-Diisotetradecanoyl-sn-glycerol + ATP → ADP + H+ + 1,2-diisotetradecanoyl-sn-glycerol 3-phosphate (12-methyl-tridecanoyl, iso-C14) in the cytosol. isotetradecanoyl-Diacylglycerol kinase (EC 2.7.1.107), encoded by OK5_RS10700.

Genes: OK5_RS13175, OK5_RS17295, OK5_RS15040, 1138914.3.1298.peg, OK5_RS06565, OK5_RS10980, OK5_RS10700, OK5_RS09595, OK5_RS14185, OK5_RS06920, OK5_RS17040, OK5_RS15980, OK5_RS10910, OK5_RS13025, OK5_RS13030, OK5_RS08695, OK5_RS09820, OK5_RS16310, OK5_RS18670, OK5_RS13010